AGORA 1.03 Bacillus flexus 27Col1.1E: Nitrogen metabolism
Organism: Bacillus flexus 27Col1.1E
5 reactions and 7 genes.

1. nitric oxide dioxygenase, EC 1.14.12.17
   NADH + 2 Nitric oxide + 2 O2 => H+ + NAD+ + 2 Nitrate  (cytosol)
   Genes: g.209156.CDS.4226

2. Nitrate reductase (Ubiquinol-8)
   2 H+ [cytosol] + Nitrate [cytosol] + Ubiquinol-8 [cytosol] => H2O [cytosol] + 2 H+ [extracellular space] + Nitrite [cytosol] + Ubiquinone-8 [cytosol]
   Genes: g.209156.CDS.1888 or unknown genes and g.209156.CDS.5090)

3. Nitrate reductase (Menaquinol-8)
   2 H+ [cytosol] + Menaquinol 8 [cytosol] + Nitrate [cytosol] => H2O [cytosol] + 2 H+ [extracellular space] + Menaquinone 8 [cytosol] + Nitrite [cytosol]
   Genes: (g.209156.CDS.1974 or g.209156.CDS.524) or g.209156.CDS.1888

4. nitrate reductase NADPH
   H+ + NADPH + Nitrate => H2O + NADP+ + Nitrite  (cytosol)
   Genes: g.209156.CDS.532 or g.209156.CDS.307

5. nitric oxide dioxygenase, EC 1.14.12.17
   NADPH + 2 Nitric oxide + 2 O2 => H+ + NADP+ + 2 Nitrate  (cytosol)
   Genes: g.209156.CDS.4226

Genes: g.209156.CDS.1888, g.209156.CDS.5090, g.209156.CDS.1974, g.209156.CDS.524, g.209156.CDS.4226, g.209156.CDS.532, g.209156.CDS.307